Heparan sulfate degradation in Bacteroides thetaiotaomicron VPI-5482
Subsystem of modelJoint_HS_ALL_c400 (opencobra/cobratoolbox), a genome-scale metabolic model of Bacteroides thetaiotaomicron VPI-5482. It holds 27 reactions and 7 genes.

1. HSPASEly
   HSh2o + HShspg → HSSer_Gly_Ala_X_Gly + HShs  (compartment l)

2. S6TASE1ly
   HSh2o + HShs ⇌ HSh + HSso4 + HShs_deg1  (compartment l)
   Genes: 2799.1

3. S3TASE1ly
   HSh2o + HShs_deg10 ⇌ HSh + HSso4 + HShs_deg11  (compartment l)

4. S3TASE2ly
   HSh2o + HShs_deg17 ⇌ HSh + HSso4 + HShs_deg18  (compartment l)

5. S3TASE3ly
   HSh2o + HShs_deg23 ⇌ HSh + HSso4 + HShs_deg24  (compartment l)

6. S6TASE2ly
   HSh2o + HShs_deg5 ⇌ HSh + HSso4 + HShs_deg6  (compartment l)
   Genes: 2799.1

7. S6TASE3ly
   HSh2o + HShs_deg11 ⇌ HSh + HSso4 + HShs_deg12  (compartment l)
   Genes: 2799.1

8. HS3ly
   HSh2o + HShs_deg12 → HSh + HSso4 + HShs_deg13  (compartment l)
   Genes: 6448.1

9. HSAT3ly
   HSaccoa [cytosol] + HShs_deg13 [compartment l] → HScoa [cytosol] + HSh [compartment l] + HShs_deg14 [compartment l]

10. GLCNACASE3ly
   HSh2o + HShs_deg14 → HSacgam + HShs_deg15  (compartment l)
   Genes: 4669.1

11. S2TASE1ly
   HSh2o + HShs_deg15 → HSh + HSso4 + HShs_deg16  (compartment l)
   Genes: (3423.1) or (3423.2)

12. IDOAASE2ly
   HSh2o + HShs_deg16 → HSidour + HShs_deg17  (compartment l)
   Genes: 3425.1

13. HS2ly
   HSh2o + HShs_deg6 → HSh + HSso4 + HShs_deg7  (compartment l)
   Genes: 6448.1

14. HSAT2ly
   HSaccoa [cytosol] + HShs_deg7 [compartment l] → HScoa [cytosol] + HSh [compartment l] + HShs_deg8 [compartment l]

15. GLCNACASE2ly
   HSh2o + HShs_deg8 → HSacgam + HShs_deg9  (compartment l)
   Genes: 4669.1

16. GLCAASE1ly
   HSh2o + HShs_deg9 → HSglcur + HShs_deg10  (compartment l)
   Genes: 2990.1

17. GLCNACASE5ly
   HSh2o + HShs_deg24 → HSacgam + HShs_deg25  (compartment l)
   Genes: 4669.1

18. LINKDEG1ly
   3 HSh2o + HShs_deg25 → 2 HSgal + HSglcur + HSxyl-D  (compartment l)

19. HS4ly
   HSh2o + HShs_deg18 → HSh + HSso4 + HShs_deg19  (compartment l)
   Genes: 6448.1

20. HSAT4ly
   HSaccoa [cytosol] + HShs_deg19 [compartment l] → HScoa [cytosol] + HSh [compartment l] + HShs_deg20 [compartment l]

21. GLCNACASE4ly
   HSh2o + HShs_deg20 → HSacgam + HShs_deg21  (compartment l)
   Genes: 4669.1

22. S2TASE2ly
   HSh2o + HShs_deg21 → HSh + HSso4 + HShs_deg22  (compartment l)
   Genes: (3423.1) or (3423.2)

23. IDOAASE3ly
   HSh2o + HShs_deg22 → HSidour + HShs_deg23  (compartment l)
   Genes: 3425.1

24. HS1ly
   HSh2o + HShs_deg1 → HSh + HSso4 + HShs_deg2  (compartment l)
   Genes: 6448.1

25. HSAT1ly
   HSaccoa [cytosol] + HShs_deg2 [compartment l] → HScoa [cytosol] + HSh [compartment l] + HShs_deg3 [compartment l]

26. GLCNACASE1ly
   HSh2o + HShs_deg3 → HSacgam + HShs_deg4  (compartment l)
   Genes: 4669.1

27. IDOAASE1ly
   HSh2o + HShs_deg4 → HShs_deg5 + HSidour  (compartment l)
   Genes: 3425.1